One subsystem of 1950477.0 (lanl/friendlyNets), a genome-scale metabolic model of Bacteroidales bacterium UBA3289: 4 reactions and 5 genes.
The model file names no subsystems; reactions are grouped by the subsystem or pathway that their identifiers have in BiGG, VMH, KEGG or MetaCyc, so a group may be only a fragment of its pathway.

1. Sedoheptulose 1,7-bisphosphate D-glyceraldehyde-3-phosphate-lyase, EC 4.1.2.-, 4.1.2.13
   Sedoheptulose 1,7-bisphosphate <-> D-Erythrose4-phosphate + Glycerone-phosphate  (cytosol)
   Genes: MDA3823259.1

2. D-Fructose 6-phosphate:D-glyceraldehyde-3-phosphate glycolaldehyde transferase, EC 2.2.1.1
   D-fructose-6-phosphate + Glyceraldehyde3-phosphate <-> D-Xylulose5-phosphate + D-Erythrose4-phosphate  (cytosol)
   Genes: MDA3824085.1 or MDA3821252.1 or MDA3823165.1

3. D-fructose-6-phosphate D-erythrose-4-phosphate-lyase (adding phosphate; acetyl-phosphate-forming), EC 4.1.2.22
   Phosphate + D-fructose-6-phosphate -> H2O + Acetylphosphate + D-Erythrose4-phosphate  (cytosol)
   Genes: MDA3823457.1

4. D-fructose-6-phosphate D-erythrose-4-phosphate-lyase (adding phosphate, acetyl-phosphate-forming), EC 4.1.2.22
   6-O-phosphonato-beta-D-fructofuranose + Phosphate -> H2O + Acetylphosphate + D-Erythrose4-phosphate  (cytosol)

Subsystem: Carbon fixation in photosynthetic organisms